filtered-Reactions.tbl (DriesClose/Validation-PaRMMoSaHN): adenosine nucleotides degradation I
Organism: an organism or community that the file does not name
17 reactions and 3 genes.

1. Adenosine 5'-monophosphate phosphohydrolase, EC 3.1.3.5
   H2O + AMP → Phosphate + Adenosine  (cytosol)
   Genes: MAHDIM_06510 or MAHDIM_08245

2. Cytidine-5'-monophosphate phosphohydrolase, EC 3.1.3.5
   H2O + CMP → Phosphate + Cytidine  (cytosol)
   Genes: MAHDIM_06510 or MAHDIM_08245

3. Uridine 5'-monophosphate phosphohydrolase, EC 3.1.3.5
   H2O + UMP → Phosphate + Uridine  (cytosol)
   Genes: MAHDIM_06510 or MAHDIM_08245

4. Inosine 5'-monophosphate phosphohydrolase, EC 3.1.3.5
   H2O + IMP → Phosphate + Inosine  (cytosol)
   Genes: MAHDIM_06510 or MAHDIM_08245

5. IMP:NAD+ oxidoreductase, EC 1.1.1.205, 1.2.1.14
   H2O + NAD + IMP ⇌ H+ + NADH + XMP  (cytosol)
   Genes: MAHDIM_01735

6. Xanthosine 5'-phosphate phosphohydrolase, EC 3.1.3.5
   H2O + XMP → Phosphate + Xanthosine  (cytosol)
   Genes: MAHDIM_06510 or MAHDIM_08245

7. Guanosine 5'-monophosphate phosphohydrolase, EC 3.1.3.5
   H2O + GMP → Phosphate + Guanosine  (cytosol)
   Genes: MAHDIM_06510 or MAHDIM_08245

8. Thymidylate 5'-phosphohydrolase, EC 3.1.3.5
   H2O + dTMP → Phosphate + Thymidine  (cytosol)
   Genes: MAHDIM_06510 or MAHDIM_08245

9. 2'-Deoxycytidine 5'-monophosphate phosphohydrolase, EC 3.1.3.5
   H2O + dCMP → Phosphate + Deoxycytidine  (cytosol)
   Genes: MAHDIM_06510 or MAHDIM_08245

10. 2'-Deoxyguanosine 5'-monophosphate phosphohydrolase, EC 3.1.3.5
   H2O + dGMP → Phosphate + Deoxyguanosine  (cytosol)
   Genes: MAHDIM_06510 or MAHDIM_08245

11. 2'-Deoxyadenosine 5'-monophosphate phosphohydrolase, EC 3.1.3.5
   H2O + dAMP → Phosphate + Deoxyadenosine  (cytosol)
   Genes: MAHDIM_06510 or MAHDIM_08245

12. 2'-Deoxyuridine 5'-monophosphate phosphohydrolase, EC 3.1.3.5
   H2O + dUMP → Phosphate + Deoxyuridine  (cytosol)
   Genes: MAHDIM_06510 or MAHDIM_08245

13. Nicotinamide ribonucleotide phosphohydrolase, EC 3.1.3.5
   H2O + Nicotinamide ribonucleotide → Phosphate + N-Ribosylnicotinamide  (cytosol)
   Genes: MAHDIM_06510 or MAHDIM_08245

14. Nicotinate D-ribonucleotide phosphohydrolase, EC 3.1.3.5
   H2O + Nicotinate ribonucleotide → Phosphate + Nicotinate D-ribonucleoside  (cytosol)
   Genes: MAHDIM_06510 or MAHDIM_08245

15. 5'-ribonucleotide phosphohydrolase, EC 3.1.3.5
   H2O + 5'-Ribonucleotide → Phosphate + H+ + Ribonucleoside  (cytosol)
   Genes: MAHDIM_06510 or MAHDIM_08245

16. 5'-nucleotidase (dIMP), EC 3.1.3.5
   H2O + dIMP → Phosphate + Deoxyinosine  (cytosol)
   Genes: MAHDIM_06510 or MAHDIM_08245

17. 6-thioinosine 5'-monophosphate:NAD+ oxidoreductase, EC 1.1.1.205, 1.2.1.14
   H2O + NAD + 6-Thioinosine 5'-monophosphate ⇌ H+ + NADH + 6-Thioxanthine 5'-monophosphate  (cytosol)
   Genes: MAHDIM_01735

Genes: MAHDIM_06510, MAHDIM_08245, MAHDIM_01735